Cardiolipin Biosynthesis CL(16:0/22:5(7Z,10Z,13Z,16Z,19Z)/20:5(5Z,8Z,11Z,14Z,17Z)/20:2(11Z,14Z)) (SMP0282432)

Organism: Mus musculus
Category: Metabolite Pathway / Metabolic

Description:
Cardiolipin (CL) is an important component of the inner mitochondrial membrane where it constitutes about 20% of the total lipid composition. It is essential for the optimal function of numerous enzymes that are involved in mitochondrial energy metabolism (Wikipedia). Cardiolipin biosynthesis occurs mainly in the mitochondria, but there also exists an alternative synthesis route for CDP-diacylglycerol that takes place in the endoplasmic reticulum. This second route may supplement this pathway. All membrane-localized enzymes are coloured dark green in the image. First, dihydroxyacetone phosphate (or glycerone phosphate) from glycolysis is used by the cytosolic enzyme glycerol-3-phosphate dehydrogenase [NAD(+)] to synthesize sn-glycerol 3-phosphate. Second, the mitochondrial outer membrane enzyme glycerol-3-phosphate acyltransferase esterifies an acyl-group to the sn-1 position of sn-glycerol 3-phosphate to form 1-acyl-sn-glycerol 3-phosphate (lysophosphatidic acid or LPA). Third, the enzyme 1-acyl-sn-glycerol-3-phosphate acyltransferase converts LPA into phosphatidic acid (PA or 1,2-diacyl-sn-glycerol 3-phosphate) by esterifying an acyl-group to the sn-2 position of the glycerol backbone. PA is then transferred to the inner mitochondrial membrane to continue cardiolipin synthesis. Fourth, magnesium-dependent phosphatidate cytidylyltransferase catalyzes the conversion of PA into CDP-diacylglycerol. Fifth, CDP-diacylglycerol--glycerol-3-phosphate 3-phosphatidyltransferase synthesizes phosphatidylglycerophosphate (PGP). Sixth, phosphatidylglycerophosphatase and protein-tyrosine phosphatase dephosphorylates PGP to form phosphatidylglycerol (PG). Last, cardiolipin synthase catalyzes the synthesis of cardiolipin by transferring a phosphatidyl group from a second CDP-diacylglycerol to PG. It requires a divalent metal cation cofactor.

Proteins:
Glycerol-3-phosphate dehydrogenase [NAD(+)], cytoplasmic (Gpd1, P13707); Glycerol-3-phosphate dehydrogenase [NAD(+)], cytoplasmic (Gpd1, Q5DTS5); 1-Acyl-sn-glycerol-3-phosphate acyltransferase epsilon (Agpat5, Q9D1E8); 1-acyl-sn-glycerol-3-phosphate acyltransferase epsilon (Agpat5, Q8CGN6); Phosphatidate cytidylyltransferase 2 (Cds2, Q99L43); Phosphatidate cytidylyltransferase 2 (Cds2, Q6NSU1); CDP-diacylglycerol--glycerol-3-phosphate 3-phosphatidyltransferase, mitochondrial (Pgs1, Q8BHF7); CDP-diacylglycerol--glycerol-3-phosphate 3-phosphatidyltransferase, mitochondrial (Pgs1, Q8R4R7); Phosphatidylglycerophosphatase and protein-tyrosine phosphatase 1 (Ptpmt1, Q66GT5); Phosphatidylglycerophosphatase and protein-tyrosine phosphatase 1 (Ptpmt1, Q9D622); Glycerol-3-phosphate acyltransferase; Cardiolipin synthase

Genes in the diagram:
Gpam, Crls1

Metabolites:
CDP-DG(16:0/22:5(7Z,10Z,13Z,16Z,19Z)); Clupanodonoyl-CoA; Coenzyme A; Cytidine monophosphate; Cytidine triphosphate; Dihydroxyacetone phosphate; Glycerol 3-phosphate; Hydrogen Ion; LysoPA(16:0/0:0); NAD; NADH; PA(16:0/22:5(7Z,10Z,13Z,16Z,19Z)); PG(16:0/16:0); PGP(16:0/22:5(7Z,10Z,13Z,16Z,19Z)); Phosphate; Pyrophosphate; Water

Reactions among these elements:
1. Dihydroxyacetone phosphate + NADH => Glycerol 3-phosphate + NAD; catalyst: Glycerol-3-phosphate dehydrogenase [NAD(+)], cytoplasmic (Gpd1)
2. LysoPA(16:0/0:0) + Clupanodonoyl-CoA => PA(16:0/22:5(7Z,10Z,13Z,16Z,19Z)) + Coenzyme A; catalyst: 1-Acyl-sn-glycerol-3-phosphate acyltransferase epsilon (Agpat5)
3. Cytidine triphosphate + PA(16:0/22:5(7Z,10Z,13Z,16Z,19Z)) => Pyrophosphate + CDP-DG(16:0/22:5(7Z,10Z,13Z,16Z,19Z)); catalyst: Phosphatidate cytidylyltransferase 2 (Cds2)
4. CDP-DG(16:0/22:5(7Z,10Z,13Z,16Z,19Z)) + Glycerol 3-phosphate => PGP(16:0/22:5(7Z,10Z,13Z,16Z,19Z)) + Cytidine monophosphate; catalyst: CDP-diacylglycerol--glycerol-3-phosphate 3-phosphatidyltransferase, mitochondrial (Pgs1)

References:
PMID 3027100, PMID 3755721, PMID 3015943, PMID 1721057, PMID 16682971, PMID 16141072